Lysine biosynthesis in Clostridioides difficile 630
Subsystem of Clostridium difficile 630 (csbl/Jenior_CdifficileGENRE_2021), a genome-scale metabolic model of Clostridioides difficile 630. It holds 7 reactions and 4 genes.
The model file names no subsystems; reactions are grouped by the subsystem or pathway that their identifiers have in BiGG, VMH, KEGG or MetaCyc, so a group may be only a fragment of its pathway.

1. Acetyl-CoA:L-2,3,4,5-tetrahydrodipicolinate N2-acetyltransferase (rxn03030_c), EC 2.3.1.89
   H2O + Acetyl-CoA + tetrahydrodipicolinate <=> CoA + L-2-Acetamido-6-oxopimelate  (cytosol)
   Genes: 272563_._8_._peg_._3380

2. LL-2,6-Diaminoheptanedioate 2-epimerase (rxn01974_c), EC 5.1.1.7
   LL-2,6-Diaminopimelate <=> meso-2,6-Diaminopimelate  (cytosol)
   Genes: 272563_._8_._peg_._2715

3. meso-2,6-diaminoheptanedioate carboxy-lyase (L-lysine-forming) (rxn00313_c), EC 4.1.1.20
   H+ + meso-2,6-Diaminopimelate => CO2 + L-Lysine  (cytosol)
   Genes: 272563_._8_._peg_._1897 or 272563_._8_._peg_._2160

4. UDP-N-acetylmuramoyl-L-alanyl-D-glutamate:(L)-meso-2,6-diaminoheptanedioate gamma-ligase (ADP-forming) (rxn02011_c), EC 6.3.2.13
   ATP + meso-2,6-Diaminopimelate + UDP-N-acetylmuramoyl-L-alanyl-D-glutamate => ADP + Phosphate + H+ + UDP-N-acetylmuramoyl-L-alanyl-D-gamma-glutamyl-meso-2-6-diaminopimelate  (cytosol)

5. UDP-N-acetylmuramoyl-L-alanyl-D-glutamyl-meso-2,6-diaminoheptanedioate:D-alanyl-D-alanine ligase(ADP-forming) (rxn13914_c), EC 6.3.2.10, 6.3.2.15
   ATP + Ala-Ala + UDP-N-acetylmuramoyl-L-alanyl-D-gamma-glutamyl-meso-2-6-diaminopimelate => ADP + Phosphate + H+ + UDP-N-acetylmuramoyl-L-alanyl-D-glutamyl-6-carboxy-L-lysyl-D-alanyl- D-alanine  (cytosol)

6. UDP-N-acetylmuramoyl-L-alanyl-D-glutamyl-meso-2,6-diaminoheptanedioate:D-alanyl-D-alanine ligase(ADP-forming) (rxn03164_c), EC 6.3.2.10, 6.3.2.15
   ATP + Ala-Ala + UDP-N-acetylmuramoyl-L-alanyl-D-gamma-glutamyl-meso-2-6-diaminopimelate => ADP + Phosphate + H+ + UDP-N-acetylmuramoyl-L-alanyl-D-glutamyl-6-carboxy-L-lysyl-D-alanyl- D-alanine  (cytosol)

7. 2,3,4,5-Tetrahydrodipicolinate:NAD+ oxidoreductase (rxn02928_c), EC 1.3.1.26
   NAD + tetrahydrodipicolinate <=> NADH + H+ + Dihydrodipicolinate  (cytosol)

Genes: 272563_._8_._peg_._3380, 272563_._8_._peg_._2715, 272563_._8_._peg_._1897, 272563_._8_._peg_._2160